Thiamine metabolism in Subdoligranulum variabile DSM 15176
Subsystem of Subdoligranulum_variabile_DSM_15176_kbase_refined (hzauzqy/Exogenous-Nutrients), a genome-scale metabolic model of Subdoligranulum variabile DSM 15176. It holds 7 reactions and 5 genes.

- 5-amino-1-(5-phospho-D-ribosyl)imidazole + Water + Nicotinamide adenine dinucleotide => 4-Amino-2-methyl-5-phosphomethylpyrimidine + 2 Formate + 3 proton + Nicotinamide adenine dinucleotide - reduced in the cytosol. 4-amino-2-methyl-5-phosphomethylpyrimidine synthetase, encoded by Subdoligranulum_variabile_DSM_15176.fna_assembly.RAST.CDS.997.
- 4-Amino-2-methyl-5-phosphomethylpyrimidine + ATP => 2-Methyl-4-amino-5-hydroxymethylpyrimidine diphosphate + ADP in the cytosol. phosphomethylpyrimidine kinase (EC 2.7.4.7), encoded by Subdoligranulum_variabile_DSM_15176.fna_assembly.RAST.CDS.998.
- 2-Methyl-4-amino-5-hydroxymethylpyrimidine diphosphate + 4-Methyl-5-(2-phosphoethyl)-thiazole + proton => Diphosphate + Thiamin monophosphate in the cytosol. thiamine-phosphate diphosphorylase (EC 2.5.1.3), encoded by Subdoligranulum_variabile_DSM_15176.fna_assembly.RAST.CDS.999.
- 5-amino-1-(5-phospho-D-ribosyl)imidazole + S-Adenosyl-L-methionine => 4-Amino-2-methyl-5-phosphomethylpyrimidine + carbon monoxide + 5-Deoxyadenosine + Formate + 2 proton + L-methionine in the cytosol. 4-amino-2-methyl-5-phosphomethylpyrimidine synthetase, encoded by Subdoligranulum_variabile_DSM_15176.fna_assembly.RAST.CDS.997.
- 4-Methyl-5-(2-hydroxyethyl)-thiazole + ATP => 4-Methyl-5-(2-phosphoethyl)-thiazole + ADP + proton in the cytosol. hydroxyethylthiazole kinase (EC 2.7.1.50), encoded by Subdoligranulum_variabile_DSM_15176.fna_assembly.RAST.CDS.1000.
- 4-Amino-5-hydroxymethyl-2-methylpyrimidine + ATP => 4-Amino-2-methyl-5-phosphomethylpyrimidine + ADP + proton in the cytosol. hydroxymethylpyrimidine kinase (ATP) (EC 2.7.1.49), encoded by Subdoligranulum_variabile_DSM_15176.fna_assembly.RAST.CDS.998.
- ATP + Thiamin => AMP + proton + Thiamine diphosphate in the cytosol. Thiamin Pyrophosphokinase (Ec 2.7.6.2), encoded by Subdoligranulum_variabile_DSM_15176.fna_assembly.RAST.CDS.2196.